Valine, leucine and isoleucine degradation in an organism or community that the file does not name
Subsystem of Model Exported from COBRA Toolbox (emilpaulitz/PCM), a genome-scale metabolic model of an organism or community that the file does not name. It holds 6 reactions and 1 gene.

- alpha-Ketoglutarate, 2-Oxoglutarate + L-Leucine + 0.0860859 prot_G00752 -> Glutamate + 4-Methyl-2-oxopentanoate in the chloroplast. L-Leucine:2-oxoglutarate aminotransferase (EC 2.6.1.42), encoded by ATShahdara_3G45570.
- Glutamate + 4-Methyl-2-oxopentanoate + 0.148806 prot_G00752 -> alpha-Ketoglutarate, 2-Oxoglutarate + L-Leucine in the chloroplast. L-Leucine:2-oxoglutarate aminotransferase (reversible) (EC 2.6.1.42), encoded by ATShahdara_3G45570.
- alpha-Ketoglutarate, 2-Oxoglutarate + L-Valine + 0.0846861 prot_G00752 -> Glutamate + 3-Methyl-2-oxobutanoate in the chloroplast. L-Valine:2-oxoglutarate aminotransferase (EC 2.6.1.42), encoded by ATShahdara_3G45570.
- Glutamate + 3-Methyl-2-oxobutanoate + 0.0598643 prot_G00752 -> alpha-Ketoglutarate, 2-Oxoglutarate + L-Valine in the chloroplast. L-Valine:2-oxoglutarate aminotransferase (reversible) (EC 2.6.1.42), encoded by ATShahdara_3G45570.
- alpha-Ketoglutarate, 2-Oxoglutarate + H+, proton + L-Isoleucine + 0.0598643 prot_G00752 -> Glutamate + (S)-3-Methyl-2-oxopentanoic acid in the chloroplast. L-Isoleucine:2-oxoglutarate aminotransferase (EC 2.6.1.42), encoded by ATShahdara_3G45570.
- Glutamate + (S)-3-Methyl-2-oxopentanoic acid + 0.0598643 prot_G00752 -> alpha-Ketoglutarate, 2-Oxoglutarate + H+, proton + L-Isoleucine in the chloroplast. L-Isoleucine:2-oxoglutarate aminotransferase (reversible) (EC 2.6.1.42), encoded by ATShahdara_3G45570.